Glutamate metabolism in an organism or community that the file does not name
Subsystem of smallmodel (opencobra/cobratoolbox), a genome-scale metabolic model of an organism or community that the file does not name. It holds 8 reactions.
The model file names no subsystems; reactions are grouped by the subsystem or pathway that their identifiers have in BiGG, VMH, KEGG or MetaCyc, so a group may be only a fragment of its pathway.

1. Carbamoyl-Phosphate Synthase (Ammonia), Mitochondrial, EC 6.3.4.16, 6.3.5.5
   2 ATP C10H12N5O13P3 + Bicarbonate + Ammonium => 2 ADP C10H12N5O10P2 + Phosphate + Carbamoyl phosphate  (mitochondrion)

2. Glutaminase, Mitochondrial, EC 1.4.1.13, 1.4.7.1, 3.5.1.2
   H2O + L-Glutamine => L-Glutamate + Ammonium  (mitochondrion)

3. 4-Aminobutyrate Transaminase, Reversible, Mitochondrial, EC 2.6.1.19
   2-Oxoglutarate + 4-Aminobutanoate <=> L-Glutamate + Succinic semialdehyde  (mitochondrion)

4. Glutamate Dehydrogenase (NADP), Mitochondrial, EC 1.4.1.13, 1.4.1.3, 1.4.1.4
   H2O + NADP+ + L-Glutamate <=> NADPH + 2-Oxoglutarate + Ammonium  (mitochondrion)

5. Succinate-Semialdehyde:NADP+ Oxidoreductase, EC 1.2.1.16, 1.2.1.79
   H2O + NADP+ + Succinic semialdehyde => NADPH + Succinate  (mitochondrion)

6. Formation of 4-Hydroxy-Butyrate
   NADH + Succinic semialdehyde => NAD+ + 4-Hydroxy-Butyrate  (mitochondrion)

7. Glutathione Oxidoreductase, EC 1.8.1.7
   NADPH + Oxidized glutathione => NADP+ + 2 Reduced glutathione  (mitochondrion)

8. 1-Pyrroline-5-Carboxylate Dehydrogenase, Mitochondrial, EC 1.2.1.88, 1.5.1.12
   2 H2O + NAD+ + 1-Pyrroline-5-carboxylate => NADH + L-Glutamate  (mitochondrion)